Valine, leucine, and isoleucine metabolism in Enterococcus faecium E2297
Subsystem of AGORA2 Enterococcus faecium E2297, a genome-scale metabolic model of Enterococcus faecium E2297, version 2.01. It holds 8 reactions and 5 genes.

- H+ + Pyruvate + Thiamine diphosphate => CO2 + Hydroxy ethyl Thiamin diphosphate in the cytosol. pyruvatethiamin diphosphate acetaldehydetransferase (EC 2.2.1.6), encoded by OKG_RS11570 or (OKG_RS09755 and OKG_RS09750).
- 2-Oxoglutarate + L-isoleucine <=> 3-methyl-2-oxopentanoate + L-glutamate in the cytosol. Isoleucine Transaminase (EC 2.6.1.42), encoded by 1138920.3.763_18.peg.
- 3-methyl-2-oxopentanoate + CoA + NAD+ => 2-methylbutanoyl-CoA(4-) + CO2 + NADH in the cytosol. 2-oxoisovalerate dehydrogenase (acylating; 3-methyl-2-oxopentanoate) (EC 1.2.1.25), no gene assigned.
- 2-Oxoglutarate + L-leucine <=> 4-methyl-2-oxopentanoate + L-glutamate in the cytosol. Leucine Transaminase (EC 2.6.1.42, 2.6.1.6, 2.6.1.67), encoded by 1138920.3.763_18.peg.
- 4-methyl-2-oxopentanoate + CoA + NAD+ <=> CO2 + Isovaleryl-CoA + NADH in the cytosol. 2-oxoisovalerate dehydrogenase (acylating; 4-methyl-2-oxopentaoate) (EC 1.2.1.25), no gene assigned.
- 2-Oxoglutarate + L-valine <=> 3-methyl-2-oxobutanoate + L-glutamate in the cytosol. Valine Transaminase (EC 2.6.1.42, 2.6.1.6), encoded by 1138920.3.763_18.peg.
- S-Acetyldihydrolipoamide + Thiamine diphosphate => Hydroxy ethyl Thiamin diphosphate + lipoamide in the cytosol. Lipoamide synthase (EC 1.2.4.1), encoded by OKG_RS09750 and OKG_RS09755.
- 2-methylacetoacetyl-CoA(4-) + CoA => Acetyl-CoA + Propanoyl-CoA in the cytosol. 2-Methylacetyl-CoA thiolase (EC 2.3.1.16), encoded by OKG_RS10485.